Riboflavin metabolism in an organism or community that the file does not name
Subsystem of Model Exported from COBRA Toolbox (emilpaulitz/PCM), a genome-scale metabolic model of an organism or community that the file does not name. It holds 11 reactions and 7 genes.

reaction | equation | compartment | EC | gene rule | PMID
FMNH2:NADP+ oxidoreductase | Nicotinamide adenine dinucleotide phosphate + Reduced FMN <-> Nicotinamide adenine dinucleotide phosphate - reduced + H+, proton + FMN; Riboflavin-5-phosphate | chloroplast | 1.5.1.38, 1.5.1.39 | Potri.007G057200 or Potri.005G112900 | -
FAD synthase; 2.7.7.2 | Adenosine 5-triphosphate + H+, proton + FMN; Riboflavin-5-phosphate -> Diphosphate, Pyrophosphate + FAD; Flavin adenine dinucleotide | chloroplast | 2.7.7.2 | - | -
GTP 7,8-8,9-dihydrolase (diphosphate-forming) | 4 H2O, water + Guanosine triphosphate <-> 2 Orthophosphate + Formate + H+, proton + 2,5-Diamino-6-(5-phospho-D-ribosylamino)pyrimidin-4(3H)-one | chloroplast | 3.5.4.25 | lcl_JABCRI010000002.1_prot_KAF8411414.1_1585 | -
5-amino-6-(5-phospho-D-ribitylamino)uracil phosphohydrolase | H2O, water + 5-Amino-6-(5'-phospho-D-ribitylamino)uracil <-> Orthophosphate + 2 H+, proton + 5-Amino-6-(1-D-ribitylamino)uracil | chloroplast | 3.1.3.104 | - | -
D-ribulose 5-phosphate formate-lyase (L-3,4-dihydroxybutan-2-one 4-phosphate-forming) | H+, proton + Ribulose 5-phosphate -> Formate + L-3,4-Dihydroxybutan-2-one 4-phosphate | chloroplast | 4.1.99.12 | HHK36_003963 or HHK36_009542 or lcl_JABCRI010000002.1_prot_KAF8411414.1_1585 | -
lumazine synthase; 2.5.1.78 | 5-Amino-6-(1-D-ribitylamino)uracil + L-3,4-Dihydroxybutan-2-one 4-phosphate <-> 2 H2O, water + Orthophosphate + 2 H+, proton + 6,7-Dimethyl-8-(D-ribityl)lumazine | chloroplast | 2.5.1.78 | lcl_JABCRI010000008.1_prot_KAF8402439.1_1257 | -
diaminohydroxyphosphoribosylaminopyrimidine deaminase; 3.5.4.26 | H2O, water + H+, proton + 2,5-Diamino-6-(5-phospho-D-ribosylamino)pyrimidin-4(3H)-one -> Ammonia + 5-Amino-6-(5'-phosphoribosylamino)uracil | chloroplast | 3.5.4.26 | HHK36_027726 | -
aminodioxyphosphoribosylaminopyrimidine reductase; 1.1.1.193 | Nicotinamide adenine dinucleotide phosphate - reduced + H+, proton + 5-Amino-6-(5'-phosphoribosylamino)uracil -> Nicotinamide adenine dinucleotide phosphate + 5-Amino-6-(5'-phospho-D-ribitylamino)uracil | chloroplast | 1.1.1.193 | - | -
riboflavin kinase; 2.7.1.26 | Adenosine 5-triphosphate + H+, proton + Riboflavin -> Adenosine 5-diphosphate + FMN; Riboflavin-5-phosphate | chloroplast | 2.7.1.26 | - | -
riboflavin synthase; 2.5.1.9 | 2 6,7-Dimethyl-8-(D-ribityl)lumazine -> 5-Amino-6-(1-D-ribitylamino)uracil + Riboflavin | chloroplast | 2.5.1.9 | - | -
riboflavin transporter | Riboflavin [chloroplast] -> Riboflavin [cytosol] | several | - | - | -